modelPP_Insulin (edkerk/pcSecYeastSpecies): Reactions with no subsystem (part 109 of 115)
Organism: Komagataella phaffii GS115
18082 reactions and 849 genes.

17831. r_PAS_chr1-1_0061_peptide_translation
   2190 H2O + 1095 ATP + 1095 GTP + 15 L-Tyrosyl-tRNA(Tyr) + 38 L-Alanyl-tRNA(Ala) + 27 L-Arginyl-tRNA(Arg) + 28 L-Asparaginyl-tRNA(Asn) + 4 L-Cysteinyl-tRNA(Cys) + 23 L-Glutaminyl-tRNA(Gln) + 35 Glycyl-tRNA(Gly) + 7 L-Histidyl-tRNA(His) + 37 L-Isoleucyl-tRNA(Ile) + 54 L-Leucyl-tRNA(Leu) + 51 L-Lysine-tRNA (Lys) + 11 L-Methionyl-tRNA (Met) + 24 L-Phenylalanyl-tRNA(Phe) + 21 L-Prolyl-tRNA(Pro) + 43 L-Seryl-tRNA(Ser) + 34 L-Threonyl-tRNA(Thr) + 2 L-Tryptophanyl-tRNA(Trp) + 29 L-Valyl-tRNA(Val) + 32 L-Aspartyl-tRNA(Asp) + 32 L-Glutamyl-tRNA(Glu) → 2190 H+ + 2190 Phosphate + 1095 ADP + 1095 GDP + 15 tRNA(Tyr) + 38 tRNA(Ala) + 27 tRNA(Arg) + 28 tRNA(Asn) + 4 tRNA(Cys) + 23 tRNA(Gln) + 35 tRNA(Gly) + 7 tRNA(His) + 37 tRNA(Ile) + 54 tRNA(Leu) + 51 tRNA(Lys) + 11 tRNA(Met) + 24 tRNA(Phe) + 21 tRNA(Pro) + 43 tRNA(Ser) + 34 tRNA(Thr) + 2 tRNA(Trp) + 29 tRNA(Val) + 32 tRNA(Asp) + 32 tRNA (Glu) + PAS_chr1-1_0061_peptide  (cytoplasm)

17832. r_PAS_chr1-1_0065_peptide_translation
   2846 H2O + 1423 ATP + 1423 GTP + 20 L-Tyrosyl-tRNA(Tyr) + 31 L-Alanyl-tRNA(Ala) + 17 L-Arginyl-tRNA(Arg) + 48 L-Asparaginyl-tRNA(Asn) + 4 L-Cysteinyl-tRNA(Cys) + 19 L-Glutaminyl-tRNA(Gln) + 30 Glycyl-tRNA(Gly) + 13 L-Histidyl-tRNA(His) + 50 L-Isoleucyl-tRNA(Ile) + 86 L-Leucyl-tRNA(Leu) + 60 L-Lysine-tRNA (Lys) + 6 L-Methionyl-tRNA (Met) + 30 L-Phenylalanyl-tRNA(Phe) + 28 L-Prolyl-tRNA(Pro) + 79 L-Seryl-tRNA(Ser) + 45 L-Threonyl-tRNA(Thr) + 3 L-Tryptophanyl-tRNA(Trp) + 56 L-Valyl-tRNA(Val) + 38 L-Aspartyl-tRNA(Asp) + 48 L-Glutamyl-tRNA(Glu) → 2846 H+ + 2846 Phosphate + 1423 ADP + 1423 GDP + 20 tRNA(Tyr) + 31 tRNA(Ala) + 17 tRNA(Arg) + 48 tRNA(Asn) + 4 tRNA(Cys) + 19 tRNA(Gln) + 30 tRNA(Gly) + 13 tRNA(His) + 50 tRNA(Ile) + 86 tRNA(Leu) + 60 tRNA(Lys) + 6 tRNA(Met) + 30 tRNA(Phe) + 28 tRNA(Pro) + 79 tRNA(Ser) + 45 tRNA(Thr) + 3 tRNA(Trp) + 56 tRNA(Val) + 38 tRNA(Asp) + 48 tRNA (Glu) + PAS_chr1-1_0065_peptide  (cytoplasm)

17833. r_PAS_chr1-1_0076_peptide_translation
   526 H2O + 263 ATP + 263 GTP + 3 L-Tyrosyl-tRNA(Tyr) + 7 L-Alanyl-tRNA(Ala) + 9 L-Arginyl-tRNA(Arg) + 7 L-Asparaginyl-tRNA(Asn) + L-Cysteinyl-tRNA(Cys) + 4 L-Glutaminyl-tRNA(Gln) + 11 Glycyl-tRNA(Gly) + 4 L-Histidyl-tRNA(His) + 13 L-Isoleucyl-tRNA(Ile) + 10 L-Leucyl-tRNA(Leu) + 10 L-Lysine-tRNA (Lys) + 4 L-Methionyl-tRNA (Met) + 6 L-Phenylalanyl-tRNA(Phe) + 3 L-Prolyl-tRNA(Pro) + 8 L-Seryl-tRNA(Ser) + 7 L-Threonyl-tRNA(Thr) + L-Tryptophanyl-tRNA(Trp) + 11 L-Valyl-tRNA(Val) + 6 L-Aspartyl-tRNA(Asp) + 6 L-Glutamyl-tRNA(Glu) → 526 H+ + 526 Phosphate + 263 ADP + 263 GDP + 3 tRNA(Tyr) + 7 tRNA(Ala) + 9 tRNA(Arg) + 7 tRNA(Asn) + tRNA(Cys) + 4 tRNA(Gln) + 11 tRNA(Gly) + 4 tRNA(His) + 13 tRNA(Ile) + 10 tRNA(Leu) + 10 tRNA(Lys) + 4 tRNA(Met) + 6 tRNA(Phe) + 3 tRNA(Pro) + 8 tRNA(Ser) + 7 tRNA(Thr) + tRNA(Trp) + 11 tRNA(Val) + 6 tRNA(Asp) + 6 tRNA (Glu) + PAS_chr1-1_0076_peptide  (cytoplasm)

17834. r_PAS_chr1-1_0088_peptide_translation
   802 H2O + 401 ATP + 401 GTP + 5 L-Tyrosyl-tRNA(Tyr) + 12 L-Alanyl-tRNA(Ala) + 8 L-Arginyl-tRNA(Arg) + 12 L-Asparaginyl-tRNA(Asn) + 12 L-Glutaminyl-tRNA(Gln) + 11 Glycyl-tRNA(Gly) + 8 L-Isoleucyl-tRNA(Ile) + 18 L-Leucyl-tRNA(Leu) + 26 L-Lysine-tRNA (Lys) + 5 L-Methionyl-tRNA (Met) + 2 L-Phenylalanyl-tRNA(Phe) + 12 L-Prolyl-tRNA(Pro) + 13 L-Seryl-tRNA(Ser) + 12 L-Threonyl-tRNA(Thr) + 4 L-Tryptophanyl-tRNA(Trp) + 11 L-Valyl-tRNA(Val) + 12 L-Aspartyl-tRNA(Asp) + 17 L-Glutamyl-tRNA(Glu) → 802 H+ + 802 Phosphate + 401 ADP + 401 GDP + 5 tRNA(Tyr) + 12 tRNA(Ala) + 8 tRNA(Arg) + 12 tRNA(Asn) + 12 tRNA(Gln) + 11 tRNA(Gly) + 8 tRNA(Ile) + 18 tRNA(Leu) + 26 tRNA(Lys) + 5 tRNA(Met) + 2 tRNA(Phe) + 12 tRNA(Pro) + 13 tRNA(Ser) + 12 tRNA(Thr) + 4 tRNA(Trp) + 11 tRNA(Val) + 12 tRNA(Asp) + 17 tRNA (Glu) + PAS_chr1-1_0088_peptide  (cytoplasm)

17835. r_PAS_chr1-1_0179_peptide_translation
   4766 H2O + 2383 ATP + 2383 GTP + 33 L-Tyrosyl-tRNA(Tyr) + 73 L-Alanyl-tRNA(Ala) + 65 L-Arginyl-tRNA(Arg) + 57 L-Asparaginyl-tRNA(Asn) + 3 L-Cysteinyl-tRNA(Cys) + 44 L-Glutaminyl-tRNA(Gln) + 66 Glycyl-tRNA(Gly) + 20 L-Histidyl-tRNA(His) + 51 L-Isoleucyl-tRNA(Ile) + 95 L-Leucyl-tRNA(Leu) + 125 L-Lysine-tRNA (Lys) + 26 L-Methionyl-tRNA (Met) + 49 L-Phenylalanyl-tRNA(Phe) + 54 L-Prolyl-tRNA(Pro) + 69 L-Seryl-tRNA(Ser) + 60 L-Threonyl-tRNA(Thr) + 11 L-Tryptophanyl-tRNA(Trp) + 71 L-Valyl-tRNA(Val) + 94 L-Aspartyl-tRNA(Asp) + 125 L-Glutamyl-tRNA(Glu) → 4766 H+ + 4766 Phosphate + 2383 ADP + 2383 GDP + 33 tRNA(Tyr) + 73 tRNA(Ala) + 65 tRNA(Arg) + 57 tRNA(Asn) + 3 tRNA(Cys) + 44 tRNA(Gln) + 66 tRNA(Gly) + 20 tRNA(His) + 51 tRNA(Ile) + 95 tRNA(Leu) + 125 tRNA(Lys) + 26 tRNA(Met) + 49 tRNA(Phe) + 54 tRNA(Pro) + 69 tRNA(Ser) + 60 tRNA(Thr) + 11 tRNA(Trp) + 71 tRNA(Val) + 94 tRNA(Asp) + 125 tRNA (Glu) + PAS_chr1-1_0179_peptide  (cytoplasm)

17836. r_PAS_chr1-1_0183_peptide_translation
   874 H2O + 437 ATP + 437 GTP + 5 L-Tyrosyl-tRNA(Tyr) + 9 L-Alanyl-tRNA(Ala) + 9 L-Arginyl-tRNA(Arg) + 14 L-Asparaginyl-tRNA(Asn) + 2 L-Cysteinyl-tRNA(Cys) + 9 L-Glutaminyl-tRNA(Gln) + 9 Glycyl-tRNA(Gly) + 2 L-Histidyl-tRNA(His) + 9 L-Isoleucyl-tRNA(Ile) + 27 L-Leucyl-tRNA(Leu) + 27 L-Lysine-tRNA (Lys) + 8 L-Methionyl-tRNA (Met) + 9 L-Phenylalanyl-tRNA(Phe) + 9 L-Prolyl-tRNA(Pro) + 18 L-Seryl-tRNA(Ser) + 8 L-Threonyl-tRNA(Thr) + L-Tryptophanyl-tRNA(Trp) + 22 L-Valyl-tRNA(Val) + 13 L-Aspartyl-tRNA(Asp) + 8 L-Glutamyl-tRNA(Glu) → 874 H+ + 874 Phosphate + 437 ADP + 437 GDP + 5 tRNA(Tyr) + 9 tRNA(Ala) + 9 tRNA(Arg) + 14 tRNA(Asn) + 2 tRNA(Cys) + 9 tRNA(Gln) + 9 tRNA(Gly) + 2 tRNA(His) + 9 tRNA(Ile) + 27 tRNA(Leu) + 27 tRNA(Lys) + 8 tRNA(Met) + 9 tRNA(Phe) + 9 tRNA(Pro) + 18 tRNA(Ser) + 8 tRNA(Thr) + tRNA(Trp) + 22 tRNA(Val) + 13 tRNA(Asp) + 8 tRNA (Glu) + PAS_chr1-1_0183_peptide  (cytoplasm)

17837. r_PAS_chr1-1_0186_peptide_translation
   2674 H2O + 1337 ATP + 1337 GTP + 17 L-Tyrosyl-tRNA(Tyr) + 44 L-Alanyl-tRNA(Ala) + 32 L-Arginyl-tRNA(Arg) + 37 L-Asparaginyl-tRNA(Asn) + 4 L-Cysteinyl-tRNA(Cys) + 25 L-Glutaminyl-tRNA(Gln) + 35 Glycyl-tRNA(Gly) + 16 L-Histidyl-tRNA(His) + 29 L-Isoleucyl-tRNA(Ile) + 68 L-Leucyl-tRNA(Leu) + 62 L-Lysine-tRNA (Lys) + 6 L-Methionyl-tRNA (Met) + 23 L-Phenylalanyl-tRNA(Phe) + 36 L-Prolyl-tRNA(Pro) + 46 L-Seryl-tRNA(Ser) + 36 L-Threonyl-tRNA(Thr) + 7 L-Tryptophanyl-tRNA(Trp) + 37 L-Valyl-tRNA(Val) + 44 L-Aspartyl-tRNA(Asp) + 64 L-Glutamyl-tRNA(Glu) → 2674 H+ + 2674 Phosphate + 1337 ADP + 1337 GDP + 17 tRNA(Tyr) + 44 tRNA(Ala) + 32 tRNA(Arg) + 37 tRNA(Asn) + 4 tRNA(Cys) + 25 tRNA(Gln) + 35 tRNA(Gly) + 16 tRNA(His) + 29 tRNA(Ile) + 68 tRNA(Leu) + 62 tRNA(Lys) + 6 tRNA(Met) + 23 tRNA(Phe) + 36 tRNA(Pro) + 46 tRNA(Ser) + 36 tRNA(Thr) + 7 tRNA(Trp) + 37 tRNA(Val) + 44 tRNA(Asp) + 64 tRNA (Glu) + PAS_chr1-1_0186_peptide  (cytoplasm)

17838. r_PAS_chr1-1_0187_peptide_translation
   19806 H2O + 9903 ATP + 9903 GTP + 120 L-Tyrosyl-tRNA(Tyr) + 296 L-Alanyl-tRNA(Ala) + 189 L-Arginyl-tRNA(Arg) + 286 L-Asparaginyl-tRNA(Asn) + 41 L-Cysteinyl-tRNA(Cys) + 226 L-Glutaminyl-tRNA(Gln) + 203 Glycyl-tRNA(Gly) + 89 L-Histidyl-tRNA(His) + 300 L-Isoleucyl-tRNA(Ile) + 558 L-Leucyl-tRNA(Leu) + 319 L-Lysine-tRNA (Lys) + 86 L-Methionyl-tRNA (Met) + 239 L-Phenylalanyl-tRNA(Phe) + 179 L-Prolyl-tRNA(Pro) + 432 L-Seryl-tRNA(Ser) + 250 L-Threonyl-tRNA(Thr) + 46 L-Tryptophanyl-tRNA(Trp) + 312 L-Valyl-tRNA(Val) + 356 L-Aspartyl-tRNA(Asp) + 424 L-Glutamyl-tRNA(Glu) → 19806 H+ + 19806 Phosphate + 9903 ADP + 9903 GDP + 120 tRNA(Tyr) + 296 tRNA(Ala) + 189 tRNA(Arg) + 286 tRNA(Asn) + 41 tRNA(Cys) + 226 tRNA(Gln) + 203 tRNA(Gly) + 89 tRNA(His) + 300 tRNA(Ile) + 558 tRNA(Leu) + 319 tRNA(Lys) + 86 tRNA(Met) + 239 tRNA(Phe) + 179 tRNA(Pro) + 432 tRNA(Ser) + 250 tRNA(Thr) + 46 tRNA(Trp) + 312 tRNA(Val) + 356 tRNA(Asp) + 424 tRNA (Glu) + PAS_chr1-1_0187_peptide  (cytoplasm)

17839. r_PAS_chr1-1_0189_peptide_translation
   666 H2O + 333 ATP + 333 GTP + L-Tyrosyl-tRNA(Tyr) + 16 L-Alanyl-tRNA(Ala) + 8 L-Arginyl-tRNA(Arg) + 6 L-Asparaginyl-tRNA(Asn) + L-Cysteinyl-tRNA(Cys) + 6 L-Glutaminyl-tRNA(Gln) + 12 Glycyl-tRNA(Gly) + 2 L-Histidyl-tRNA(His) + 17 L-Isoleucyl-tRNA(Ile) + 10 L-Leucyl-tRNA(Leu) + 18 L-Lysine-tRNA (Lys) + 3 L-Methionyl-tRNA (Met) + 4 L-Phenylalanyl-tRNA(Phe) + 12 L-Prolyl-tRNA(Pro) + 11 L-Seryl-tRNA(Ser) + 6 L-Threonyl-tRNA(Thr) + 13 L-Valyl-tRNA(Val) + 9 L-Aspartyl-tRNA(Asp) + 11 L-Glutamyl-tRNA(Glu) → 666 H+ + 666 Phosphate + 333 ADP + 333 GDP + tRNA(Tyr) + 16 tRNA(Ala) + 8 tRNA(Arg) + 6 tRNA(Asn) + tRNA(Cys) + 6 tRNA(Gln) + 12 tRNA(Gly) + 2 tRNA(His) + 17 tRNA(Ile) + 10 tRNA(Leu) + 18 tRNA(Lys) + 3 tRNA(Met) + 4 tRNA(Phe) + 12 tRNA(Pro) + 11 tRNA(Ser) + 6 tRNA(Thr) + 13 tRNA(Val) + 9 tRNA(Asp) + 11 tRNA (Glu) + PAS_chr1-1_0189_peptide  (cytoplasm)

17840. r_PAS_chr1-1_0199_peptide_translation
   2798 H2O + 1399 ATP + 1399 GTP + 17 L-Tyrosyl-tRNA(Tyr) + 27 L-Alanyl-tRNA(Ala) + 26 L-Arginyl-tRNA(Arg) + 50 L-Asparaginyl-tRNA(Asn) + 13 L-Cysteinyl-tRNA(Cys) + 29 L-Glutaminyl-tRNA(Gln) + 43 Glycyl-tRNA(Gly) + 12 L-Histidyl-tRNA(His) + 43 L-Isoleucyl-tRNA(Ile) + 78 L-Leucyl-tRNA(Leu) + 47 L-Lysine-tRNA (Lys) + 4 L-Methionyl-tRNA (Met) + 25 L-Phenylalanyl-tRNA(Phe) + 22 L-Prolyl-tRNA(Pro) + 58 L-Seryl-tRNA(Ser) + 37 L-Threonyl-tRNA(Thr) + 15 L-Tryptophanyl-tRNA(Trp) + 67 L-Valyl-tRNA(Val) + 50 L-Aspartyl-tRNA(Asp) + 36 L-Glutamyl-tRNA(Glu) → 2798 H+ + 2798 Phosphate + 1399 ADP + 1399 GDP + 17 tRNA(Tyr) + 27 tRNA(Ala) + 26 tRNA(Arg) + 50 tRNA(Asn) + 13 tRNA(Cys) + 29 tRNA(Gln) + 43 tRNA(Gly) + 12 tRNA(His) + 43 tRNA(Ile) + 78 tRNA(Leu) + 47 tRNA(Lys) + 4 tRNA(Met) + 25 tRNA(Phe) + 22 tRNA(Pro) + 58 tRNA(Ser) + 37 tRNA(Thr) + 15 tRNA(Trp) + 67 tRNA(Val) + 50 tRNA(Asp) + 36 tRNA (Glu) + PAS_chr1-1_0199_peptide  (cytoplasm)

17841. r_PAS_chr1-1_0216_peptide_translation
   978 H2O + 489 ATP + 489 GTP + 6 L-Tyrosyl-tRNA(Tyr) + 34 L-Alanyl-tRNA(Ala) + 11 L-Arginyl-tRNA(Arg) + 11 L-Asparaginyl-tRNA(Asn) + L-Cysteinyl-tRNA(Cys) + 11 L-Glutaminyl-tRNA(Gln) + 8 Glycyl-tRNA(Gly) + 3 L-Histidyl-tRNA(His) + 11 L-Isoleucyl-tRNA(Ile) + 25 L-Leucyl-tRNA(Leu) + 27 L-Lysine-tRNA (Lys) + 3 L-Methionyl-tRNA (Met) + 6 L-Phenylalanyl-tRNA(Phe) + 13 L-Prolyl-tRNA(Pro) + 10 L-Seryl-tRNA(Ser) + 14 L-Threonyl-tRNA(Thr) + 2 L-Tryptophanyl-tRNA(Trp) + 21 L-Valyl-tRNA(Val) + 8 L-Aspartyl-tRNA(Asp) + 19 L-Glutamyl-tRNA(Glu) → 978 H+ + 978 Phosphate + 489 ADP + 489 GDP + 6 tRNA(Tyr) + 34 tRNA(Ala) + 11 tRNA(Arg) + 11 tRNA(Asn) + tRNA(Cys) + 11 tRNA(Gln) + 8 tRNA(Gly) + 3 tRNA(His) + 11 tRNA(Ile) + 25 tRNA(Leu) + 27 tRNA(Lys) + 3 tRNA(Met) + 6 tRNA(Phe) + 13 tRNA(Pro) + 10 tRNA(Ser) + 14 tRNA(Thr) + 2 tRNA(Trp) + 21 tRNA(Val) + 8 tRNA(Asp) + 19 tRNA (Glu) + PAS_chr1-1_0216_peptide  (cytoplasm)

17842. r_PAS_chr1-1_0219_peptide_translation
   1022 H2O + 511 ATP + 511 GTP + 5 L-Tyrosyl-tRNA(Tyr) + 23 L-Alanyl-tRNA(Ala) + 24 L-Arginyl-tRNA(Arg) + 12 L-Asparaginyl-tRNA(Asn) + 8 L-Glutaminyl-tRNA(Gln) + 36 Glycyl-tRNA(Gly) + 8 L-Histidyl-tRNA(His) + 21 L-Isoleucyl-tRNA(Ile) + 16 L-Leucyl-tRNA(Leu) + 21 L-Lysine-tRNA (Lys) + 3 L-Methionyl-tRNA (Met) + 5 L-Phenylalanyl-tRNA(Phe) + 11 L-Prolyl-tRNA(Pro) + 13 L-Seryl-tRNA(Ser) + 14 L-Threonyl-tRNA(Thr) + L-Tryptophanyl-tRNA(Trp) + 17 L-Valyl-tRNA(Val) + 8 L-Aspartyl-tRNA(Asp) + 9 L-Glutamyl-tRNA(Glu) → 1022 H+ + 1022 Phosphate + 511 ADP + 511 GDP + 5 tRNA(Tyr) + 23 tRNA(Ala) + 24 tRNA(Arg) + 12 tRNA(Asn) + 8 tRNA(Gln) + 36 tRNA(Gly) + 8 tRNA(His) + 21 tRNA(Ile) + 16 tRNA(Leu) + 21 tRNA(Lys) + 3 tRNA(Met) + 5 tRNA(Phe) + 11 tRNA(Pro) + 13 tRNA(Ser) + 14 tRNA(Thr) + tRNA(Trp) + 17 tRNA(Val) + 8 tRNA(Asp) + 9 tRNA (Glu) + PAS_chr1-1_0219_peptide  (cytoplasm)

17843. r_PAS_chr1-1_0236_peptide_translation
   770 H2O + 385 ATP + 385 GTP + 7 L-Tyrosyl-tRNA(Tyr) + 8 L-Alanyl-tRNA(Ala) + 12 L-Arginyl-tRNA(Arg) + 11 L-Asparaginyl-tRNA(Asn) + 2 L-Cysteinyl-tRNA(Cys) + 6 L-Glutaminyl-tRNA(Gln) + 12 Glycyl-tRNA(Gly) + 6 L-Histidyl-tRNA(His) + 16 L-Isoleucyl-tRNA(Ile) + 12 L-Leucyl-tRNA(Leu) + 18 L-Lysine-tRNA (Lys) + 4 L-Methionyl-tRNA (Met) + 6 L-Phenylalanyl-tRNA(Phe) + 3 L-Prolyl-tRNA(Pro) + 12 L-Seryl-tRNA(Ser) + 9 L-Threonyl-tRNA(Thr) + 24 L-Valyl-tRNA(Val) + 9 L-Aspartyl-tRNA(Asp) + 15 L-Glutamyl-tRNA(Glu) → 770 H+ + 770 Phosphate + 385 ADP + 385 GDP + 7 tRNA(Tyr) + 8 tRNA(Ala) + 12 tRNA(Arg) + 11 tRNA(Asn) + 2 tRNA(Cys) + 6 tRNA(Gln) + 12 tRNA(Gly) + 6 tRNA(His) + 16 tRNA(Ile) + 12 tRNA(Leu) + 18 tRNA(Lys) + 4 tRNA(Met) + 6 tRNA(Phe) + 3 tRNA(Pro) + 12 tRNA(Ser) + 9 tRNA(Thr) + 24 tRNA(Val) + 9 tRNA(Asp) + 15 tRNA (Glu) + PAS_chr1-1_0236_peptide  (cytoplasm)

17844. r_PAS_chr1-1_0283_peptide_translation
   334 H2O + 167 ATP + 167 GTP + 6 L-Alanyl-tRNA(Ala) + 4 L-Arginyl-tRNA(Arg) + 2 L-Asparaginyl-tRNA(Asn) + 6 L-Cysteinyl-tRNA(Cys) + 4 L-Glutaminyl-tRNA(Gln) + 4 Glycyl-tRNA(Gly) + 2 L-Histidyl-tRNA(His) + L-Isoleucyl-tRNA(Ile) + 7 L-Leucyl-tRNA(Leu) + 6 L-Lysine-tRNA (Lys) + 3 L-Methionyl-tRNA (Met) + 5 L-Phenylalanyl-tRNA(Phe) + 5 L-Prolyl-tRNA(Pro) + 5 L-Seryl-tRNA(Ser) + 9 L-Threonyl-tRNA(Thr) + 8 L-Valyl-tRNA(Val) + 3 L-Aspartyl-tRNA(Asp) + 3 L-Glutamyl-tRNA(Glu) → 334 H+ + 334 Phosphate + 167 ADP + 167 GDP + 6 tRNA(Ala) + 4 tRNA(Arg) + 2 tRNA(Asn) + 6 tRNA(Cys) + 4 tRNA(Gln) + 4 tRNA(Gly) + 2 tRNA(His) + tRNA(Ile) + 7 tRNA(Leu) + 6 tRNA(Lys) + 3 tRNA(Met) + 5 tRNA(Phe) + 5 tRNA(Pro) + 5 tRNA(Ser) + 9 tRNA(Thr) + 8 tRNA(Val) + 3 tRNA(Asp) + 3 tRNA (Glu) + PAS_chr1-1_0283_peptide  (cytoplasm)

17845. r_PAS_chr1-1_0291_peptide_translation
   1638 H2O + 819 ATP + 819 GTP + 10 L-Tyrosyl-tRNA(Tyr) + 19 L-Alanyl-tRNA(Ala) + 22 L-Arginyl-tRNA(Arg) + 27 L-Asparaginyl-tRNA(Asn) + 4 L-Cysteinyl-tRNA(Cys) + 17 L-Glutaminyl-tRNA(Gln) + 15 Glycyl-tRNA(Gly) + 9 L-Histidyl-tRNA(His) + 25 L-Isoleucyl-tRNA(Ile) + 35 L-Leucyl-tRNA(Leu) + 52 L-Lysine-tRNA (Lys) + 15 L-Methionyl-tRNA (Met) + 5 L-Phenylalanyl-tRNA(Phe) + 19 L-Prolyl-tRNA(Pro) + 27 L-Seryl-tRNA(Ser) + 15 L-Threonyl-tRNA(Thr) + 31 L-Valyl-tRNA(Val) + 23 L-Aspartyl-tRNA(Asp) + 39 L-Glutamyl-tRNA(Glu) → 1638 H+ + 1638 Phosphate + 819 ADP + 819 GDP + 10 tRNA(Tyr) + 19 tRNA(Ala) + 22 tRNA(Arg) + 27 tRNA(Asn) + 4 tRNA(Cys) + 17 tRNA(Gln) + 15 tRNA(Gly) + 9 tRNA(His) + 25 tRNA(Ile) + 35 tRNA(Leu) + 52 tRNA(Lys) + 15 tRNA(Met) + 5 tRNA(Phe) + 19 tRNA(Pro) + 27 tRNA(Ser) + 15 tRNA(Thr) + 31 tRNA(Val) + 23 tRNA(Asp) + 39 tRNA (Glu) + PAS_chr1-1_0291_peptide  (cytoplasm)

17846. r_PAS_chr1-1_0292_peptide_translation
   1918 H2O + 959 ATP + 959 GTP + 13 L-Tyrosyl-tRNA(Tyr) + 34 L-Alanyl-tRNA(Ala) + 28 L-Arginyl-tRNA(Arg) + 14 L-Asparaginyl-tRNA(Asn) + 5 L-Cysteinyl-tRNA(Cys) + 19 L-Glutaminyl-tRNA(Gln) + 23 Glycyl-tRNA(Gly) + 8 L-Histidyl-tRNA(His) + 34 L-Isoleucyl-tRNA(Ile) + 49 L-Leucyl-tRNA(Leu) + 44 L-Lysine-tRNA (Lys) + 13 L-Methionyl-tRNA (Met) + 15 L-Phenylalanyl-tRNA(Phe) + 26 L-Prolyl-tRNA(Pro) + 33 L-Seryl-tRNA(Ser) + 29 L-Threonyl-tRNA(Thr) + 31 L-Valyl-tRNA(Val) + 28 L-Aspartyl-tRNA(Asp) + 33 L-Glutamyl-tRNA(Glu) → 1918 H+ + 1918 Phosphate + 959 ADP + 959 GDP + 13 tRNA(Tyr) + 34 tRNA(Ala) + 28 tRNA(Arg) + 14 tRNA(Asn) + 5 tRNA(Cys) + 19 tRNA(Gln) + 23 tRNA(Gly) + 8 tRNA(His) + 34 tRNA(Ile) + 49 tRNA(Leu) + 44 tRNA(Lys) + 13 tRNA(Met) + 15 tRNA(Phe) + 26 tRNA(Pro) + 33 tRNA(Ser) + 29 tRNA(Thr) + 31 tRNA(Val) + 28 tRNA(Asp) + 33 tRNA (Glu) + PAS_chr1-1_0292_peptide  (cytoplasm)

17847. r_PAS_chr1-1_0302_peptide_translation
   486 H2O + 243 ATP + 243 GTP + 2 L-Tyrosyl-tRNA(Tyr) + 16 L-Alanyl-tRNA(Ala) + 15 L-Arginyl-tRNA(Arg) + 3 L-Asparaginyl-tRNA(Asn) + 7 L-Glutaminyl-tRNA(Gln) + 2 Glycyl-tRNA(Gly) + 2 L-Histidyl-tRNA(His) + 5 L-Isoleucyl-tRNA(Ile) + 13 L-Leucyl-tRNA(Leu) + 17 L-Lysine-tRNA (Lys) + 2 L-Methionyl-tRNA (Met) + L-Phenylalanyl-tRNA(Phe) + 3 L-Prolyl-tRNA(Pro) + 4 L-Seryl-tRNA(Ser) + 5 L-Threonyl-tRNA(Thr) + 9 L-Valyl-tRNA(Val) + 2 L-Aspartyl-tRNA(Asp) + 13 L-Glutamyl-tRNA(Glu) → 486 H+ + 486 Phosphate + 243 ADP + 243 GDP + 2 tRNA(Tyr) + 16 tRNA(Ala) + 15 tRNA(Arg) + 3 tRNA(Asn) + 7 tRNA(Gln) + 2 tRNA(Gly) + 2 tRNA(His) + 5 tRNA(Ile) + 13 tRNA(Leu) + 17 tRNA(Lys) + 2 tRNA(Met) + tRNA(Phe) + 3 tRNA(Pro) + 4 tRNA(Ser) + 5 tRNA(Thr) + 9 tRNA(Val) + 2 tRNA(Asp) + 13 tRNA (Glu) + PAS_chr1-1_0302_peptide  (cytoplasm)

17848. r_PAS_chr1-1_0331_peptide_translation
   1262 H2O + 631 ATP + 631 GTP + 7 L-Tyrosyl-tRNA(Tyr) + 15 L-Alanyl-tRNA(Ala) + 23 L-Arginyl-tRNA(Arg) + 15 L-Asparaginyl-tRNA(Asn) + 4 L-Cysteinyl-tRNA(Cys) + 14 L-Glutaminyl-tRNA(Gln) + 15 Glycyl-tRNA(Gly) + 6 L-Histidyl-tRNA(His) + 14 L-Isoleucyl-tRNA(Ile) + 27 L-Leucyl-tRNA(Leu) + 42 L-Lysine-tRNA (Lys) + 7 L-Methionyl-tRNA (Met) + 11 L-Phenylalanyl-tRNA(Phe) + 18 L-Prolyl-tRNA(Pro) + 11 L-Seryl-tRNA(Ser) + 12 L-Threonyl-tRNA(Thr) + 4 L-Tryptophanyl-tRNA(Trp) + 23 L-Valyl-tRNA(Val) + 21 L-Aspartyl-tRNA(Asp) + 26 L-Glutamyl-tRNA(Glu) → 1262 H+ + 1262 Phosphate + 631 ADP + 631 GDP + 7 tRNA(Tyr) + 15 tRNA(Ala) + 23 tRNA(Arg) + 15 tRNA(Asn) + 4 tRNA(Cys) + 14 tRNA(Gln) + 15 tRNA(Gly) + 6 tRNA(His) + 14 tRNA(Ile) + 27 tRNA(Leu) + 42 tRNA(Lys) + 7 tRNA(Met) + 11 tRNA(Phe) + 18 tRNA(Pro) + 11 tRNA(Ser) + 12 tRNA(Thr) + 4 tRNA(Trp) + 23 tRNA(Val) + 21 tRNA(Asp) + 26 tRNA (Glu) + PAS_chr1-1_0331_peptide  (cytoplasm)

17849. r_PAS_chr1-1_0335_peptide_translation
   1002 H2O + 501 ATP + 501 GTP + 4 L-Tyrosyl-tRNA(Tyr) + 16 L-Alanyl-tRNA(Ala) + 14 L-Arginyl-tRNA(Arg) + 6 L-Asparaginyl-tRNA(Asn) + 6 L-Cysteinyl-tRNA(Cys) + 9 L-Glutaminyl-tRNA(Gln) + 8 Glycyl-tRNA(Gly) + 7 L-Histidyl-tRNA(His) + 16 L-Isoleucyl-tRNA(Ile) + 26 L-Leucyl-tRNA(Leu) + 21 L-Lysine-tRNA (Lys) + 6 L-Methionyl-tRNA (Met) + 7 L-Phenylalanyl-tRNA(Phe) + 10 L-Prolyl-tRNA(Pro) + 24 L-Seryl-tRNA(Ser) + 16 L-Threonyl-tRNA(Thr) + L-Tryptophanyl-tRNA(Trp) + 21 L-Valyl-tRNA(Val) + 17 L-Aspartyl-tRNA(Asp) + 15 L-Glutamyl-tRNA(Glu) → 1002 H+ + 1002 Phosphate + 501 ADP + 501 GDP + 4 tRNA(Tyr) + 16 tRNA(Ala) + 14 tRNA(Arg) + 6 tRNA(Asn) + 6 tRNA(Cys) + 9 tRNA(Gln) + 8 tRNA(Gly) + 7 tRNA(His) + 16 tRNA(Ile) + 26 tRNA(Leu) + 21 tRNA(Lys) + 6 tRNA(Met) + 7 tRNA(Phe) + 10 tRNA(Pro) + 24 tRNA(Ser) + 16 tRNA(Thr) + tRNA(Trp) + 21 tRNA(Val) + 17 tRNA(Asp) + 15 tRNA (Glu) + PAS_chr1-1_0335_peptide  (cytoplasm)

17850. r_PAS_chr1-1_0337_peptide_translation
   342 H2O + 171 ATP + 171 GTP + 3 L-Tyrosyl-tRNA(Tyr) + 4 L-Alanyl-tRNA(Ala) + 11 L-Arginyl-tRNA(Arg) + 6 L-Asparaginyl-tRNA(Asn) + 4 L-Cysteinyl-tRNA(Cys) + 2 L-Glutaminyl-tRNA(Gln) + 8 Glycyl-tRNA(Gly) + 3 L-Histidyl-tRNA(His) + L-Isoleucyl-tRNA(Ile) + 3 L-Leucyl-tRNA(Leu) + 11 L-Lysine-tRNA (Lys) + 5 L-Methionyl-tRNA (Met) + 3 L-Phenylalanyl-tRNA(Phe) + 2 L-Prolyl-tRNA(Pro) + 9 L-Seryl-tRNA(Ser) + 8 L-Threonyl-tRNA(Thr) + L-Tryptophanyl-tRNA(Trp) + L-Glutamyl-tRNA(Glu) → 342 H+ + 342 Phosphate + 171 ADP + 171 GDP + 3 tRNA(Tyr) + 4 tRNA(Ala) + 11 tRNA(Arg) + 6 tRNA(Asn) + 4 tRNA(Cys) + 2 tRNA(Gln) + 8 tRNA(Gly) + 3 tRNA(His) + tRNA(Ile) + 3 tRNA(Leu) + 11 tRNA(Lys) + 5 tRNA(Met) + 3 tRNA(Phe) + 2 tRNA(Pro) + 9 tRNA(Ser) + 8 tRNA(Thr) + tRNA(Trp) + tRNA (Glu) + PAS_chr1-1_0337_peptide  (cytoplasm)

17851. r_PAS_chr1-1_0345_peptide_translation
   1194 H2O + 597 ATP + 597 GTP + 18 L-Tyrosyl-tRNA(Tyr) + 28 L-Alanyl-tRNA(Ala) + 21 L-Arginyl-tRNA(Arg) + 4 L-Asparaginyl-tRNA(Asn) + L-Cysteinyl-tRNA(Cys) + 12 L-Glutaminyl-tRNA(Gln) + 20 Glycyl-tRNA(Gly) + 8 L-Histidyl-tRNA(His) + 15 L-Isoleucyl-tRNA(Ile) + 23 L-Leucyl-tRNA(Leu) + 27 L-Lysine-tRNA (Lys) + 3 L-Methionyl-tRNA (Met) + 14 L-Phenylalanyl-tRNA(Phe) + 11 L-Prolyl-tRNA(Pro) + 12 L-Seryl-tRNA(Ser) + 18 L-Threonyl-tRNA(Thr) + 2 L-Tryptophanyl-tRNA(Trp) + 15 L-Valyl-tRNA(Val) + 17 L-Aspartyl-tRNA(Asp) + 29 L-Glutamyl-tRNA(Glu) → 1194 H+ + 1194 Phosphate + 597 ADP + 597 GDP + 18 tRNA(Tyr) + 28 tRNA(Ala) + 21 tRNA(Arg) + 4 tRNA(Asn) + tRNA(Cys) + 12 tRNA(Gln) + 20 tRNA(Gly) + 8 tRNA(His) + 15 tRNA(Ile) + 23 tRNA(Leu) + 27 tRNA(Lys) + 3 tRNA(Met) + 14 tRNA(Phe) + 11 tRNA(Pro) + 12 tRNA(Ser) + 18 tRNA(Thr) + 2 tRNA(Trp) + 15 tRNA(Val) + 17 tRNA(Asp) + 29 tRNA (Glu) + PAS_chr1-1_0345_peptide  (cytoplasm)

17852. r_PAS_chr1-1_0349_peptide_translation
   1230 H2O + 615 ATP + 615 GTP + 8 L-Tyrosyl-tRNA(Tyr) + 16 L-Alanyl-tRNA(Ala) + 13 L-Arginyl-tRNA(Arg) + 9 L-Asparaginyl-tRNA(Asn) + 5 L-Cysteinyl-tRNA(Cys) + 14 L-Glutaminyl-tRNA(Gln) + 12 Glycyl-tRNA(Gly) + 10 L-Histidyl-tRNA(His) + 22 L-Isoleucyl-tRNA(Ile) + 32 L-Leucyl-tRNA(Leu) + 36 L-Lysine-tRNA (Lys) + 7 L-Methionyl-tRNA (Met) + 17 L-Phenylalanyl-tRNA(Phe) + 12 L-Prolyl-tRNA(Pro) + 26 L-Seryl-tRNA(Ser) + 15 L-Threonyl-tRNA(Thr) + L-Tryptophanyl-tRNA(Trp) + 16 L-Valyl-tRNA(Val) + 17 L-Aspartyl-tRNA(Asp) + 19 L-Glutamyl-tRNA(Glu) → 1230 H+ + 1230 Phosphate + 615 ADP + 615 GDP + 8 tRNA(Tyr) + 16 tRNA(Ala) + 13 tRNA(Arg) + 9 tRNA(Asn) + 5 tRNA(Cys) + 14 tRNA(Gln) + 12 tRNA(Gly) + 10 tRNA(His) + 22 tRNA(Ile) + 32 tRNA(Leu) + 36 tRNA(Lys) + 7 tRNA(Met) + 17 tRNA(Phe) + 12 tRNA(Pro) + 26 tRNA(Ser) + 15 tRNA(Thr) + tRNA(Trp) + 16 tRNA(Val) + 17 tRNA(Asp) + 19 tRNA (Glu) + PAS_chr1-1_0349_peptide  (cytoplasm)

17853. r_PAS_chr1-1_0363_peptide_translation
   6674 H2O + 3337 ATP + 3337 GTP + 52 L-Tyrosyl-tRNA(Tyr) + 81 L-Alanyl-tRNA(Ala) + 75 L-Arginyl-tRNA(Arg) + 94 L-Asparaginyl-tRNA(Asn) + 20 L-Cysteinyl-tRNA(Cys) + 70 L-Glutaminyl-tRNA(Gln) + 81 Glycyl-tRNA(Gly) + 28 L-Histidyl-tRNA(His) + 103 L-Isoleucyl-tRNA(Ile) + 204 L-Leucyl-tRNA(Leu) + 87 L-Lysine-tRNA (Lys) + 29 L-Methionyl-tRNA (Met) + 74 L-Phenylalanyl-tRNA(Phe) + 59 L-Prolyl-tRNA(Pro) + 190 L-Seryl-tRNA(Ser) + 92 L-Threonyl-tRNA(Thr) + 10 L-Tryptophanyl-tRNA(Trp) + 87 L-Valyl-tRNA(Val) + 121 L-Aspartyl-tRNA(Asp) + 111 L-Glutamyl-tRNA(Glu) → 6674 H+ + 6674 Phosphate + 3337 ADP + 3337 GDP + 52 tRNA(Tyr) + 81 tRNA(Ala) + 75 tRNA(Arg) + 94 tRNA(Asn) + 20 tRNA(Cys) + 70 tRNA(Gln) + 81 tRNA(Gly) + 28 tRNA(His) + 103 tRNA(Ile) + 204 tRNA(Leu) + 87 tRNA(Lys) + 29 tRNA(Met) + 74 tRNA(Phe) + 59 tRNA(Pro) + 190 tRNA(Ser) + 92 tRNA(Thr) + 10 tRNA(Trp) + 87 tRNA(Val) + 121 tRNA(Asp) + 111 tRNA (Glu) + PAS_chr1-1_0363_peptide  (cytoplasm)

17854. r_PAS_chr1-1_0364_peptide_translation
   950 H2O + 475 ATP + 475 GTP + 10 L-Tyrosyl-tRNA(Tyr) + 9 L-Alanyl-tRNA(Ala) + 12 L-Arginyl-tRNA(Arg) + 9 L-Asparaginyl-tRNA(Asn) + 3 L-Cysteinyl-tRNA(Cys) + 9 L-Glutaminyl-tRNA(Gln) + 13 Glycyl-tRNA(Gly) + 2 L-Histidyl-tRNA(His) + 16 L-Isoleucyl-tRNA(Ile) + 19 L-Leucyl-tRNA(Leu) + 26 L-Lysine-tRNA (Lys) + 4 L-Methionyl-tRNA (Met) + 9 L-Phenylalanyl-tRNA(Phe) + 9 L-Prolyl-tRNA(Pro) + 15 L-Seryl-tRNA(Ser) + 14 L-Threonyl-tRNA(Thr) + 2 L-Tryptophanyl-tRNA(Trp) + 21 L-Valyl-tRNA(Val) + 16 L-Aspartyl-tRNA(Asp) + 19 L-Glutamyl-tRNA(Glu) → 950 H+ + 950 Phosphate + 475 ADP + 475 GDP + 10 tRNA(Tyr) + 9 tRNA(Ala) + 12 tRNA(Arg) + 9 tRNA(Asn) + 3 tRNA(Cys) + 9 tRNA(Gln) + 13 tRNA(Gly) + 2 tRNA(His) + 16 tRNA(Ile) + 19 tRNA(Leu) + 26 tRNA(Lys) + 4 tRNA(Met) + 9 tRNA(Phe) + 9 tRNA(Pro) + 15 tRNA(Ser) + 14 tRNA(Thr) + 2 tRNA(Trp) + 21 tRNA(Val) + 16 tRNA(Asp) + 19 tRNA (Glu) + PAS_chr1-1_0364_peptide  (cytoplasm)

17855. r_PAS_chr1-1_0377_peptide_translation
   2098 H2O + 1049 ATP + 1049 GTP + 14 L-Tyrosyl-tRNA(Tyr) + 20 L-Alanyl-tRNA(Ala) + 23 L-Arginyl-tRNA(Arg) + 28 L-Asparaginyl-tRNA(Asn) + 10 L-Cysteinyl-tRNA(Cys) + 20 L-Glutaminyl-tRNA(Gln) + 17 Glycyl-tRNA(Gly) + 17 L-Histidyl-tRNA(His) + 33 L-Isoleucyl-tRNA(Ile) + 44 L-Leucyl-tRNA(Leu) + 50 L-Lysine-tRNA (Lys) + 14 L-Methionyl-tRNA (Met) + 19 L-Phenylalanyl-tRNA(Phe) + 29 L-Prolyl-tRNA(Pro) + 51 L-Seryl-tRNA(Ser) + 34 L-Threonyl-tRNA(Thr) + 2 L-Tryptophanyl-tRNA(Trp) + 29 L-Valyl-tRNA(Val) + 38 L-Aspartyl-tRNA(Asp) + 32 L-Glutamyl-tRNA(Glu) → 2098 H+ + 2098 Phosphate + 1049 ADP + 1049 GDP + 14 tRNA(Tyr) + 20 tRNA(Ala) + 23 tRNA(Arg) + 28 tRNA(Asn) + 10 tRNA(Cys) + 20 tRNA(Gln) + 17 tRNA(Gly) + 17 tRNA(His) + 33 tRNA(Ile) + 44 tRNA(Leu) + 50 tRNA(Lys) + 14 tRNA(Met) + 19 tRNA(Phe) + 29 tRNA(Pro) + 51 tRNA(Ser) + 34 tRNA(Thr) + 2 tRNA(Trp) + 29 tRNA(Val) + 38 tRNA(Asp) + 32 tRNA (Glu) + PAS_chr1-1_0377_peptide  (cytoplasm)

17856. r_PAS_chr1-1_0382_peptide_translation
   770 H2O + 385 ATP + 385 GTP + 7 L-Tyrosyl-tRNA(Tyr) + 8 L-Alanyl-tRNA(Ala) + 12 L-Arginyl-tRNA(Arg) + 12 L-Asparaginyl-tRNA(Asn) + 2 L-Cysteinyl-tRNA(Cys) + 6 L-Glutaminyl-tRNA(Gln) + 12 Glycyl-tRNA(Gly) + 5 L-Histidyl-tRNA(His) + 17 L-Isoleucyl-tRNA(Ile) + 12 L-Leucyl-tRNA(Leu) + 18 L-Lysine-tRNA (Lys) + 4 L-Methionyl-tRNA (Met) + 6 L-Phenylalanyl-tRNA(Phe) + 3 L-Prolyl-tRNA(Pro) + 12 L-Seryl-tRNA(Ser) + 9 L-Threonyl-tRNA(Thr) + 23 L-Valyl-tRNA(Val) + 9 L-Aspartyl-tRNA(Asp) + 15 L-Glutamyl-tRNA(Glu) → 770 H+ + 770 Phosphate + 385 ADP + 385 GDP + 7 tRNA(Tyr) + 8 tRNA(Ala) + 12 tRNA(Arg) + 12 tRNA(Asn) + 2 tRNA(Cys) + 6 tRNA(Gln) + 12 tRNA(Gly) + 5 tRNA(His) + 17 tRNA(Ile) + 12 tRNA(Leu) + 18 tRNA(Lys) + 4 tRNA(Met) + 6 tRNA(Phe) + 3 tRNA(Pro) + 12 tRNA(Ser) + 9 tRNA(Thr) + 23 tRNA(Val) + 9 tRNA(Asp) + 15 tRNA (Glu) + PAS_chr1-1_0382_peptide  (cytoplasm)

17857. r_PAS_chr1-1_0414_peptide_translation
   854 H2O + 427 ATP + 427 GTP + 2 L-Tyrosyl-tRNA(Tyr) + 15 L-Alanyl-tRNA(Ala) + 20 L-Arginyl-tRNA(Arg) + 11 L-Asparaginyl-tRNA(Asn) + 10 L-Glutaminyl-tRNA(Gln) + 4 Glycyl-tRNA(Gly) + 4 L-Histidyl-tRNA(His) + 10 L-Isoleucyl-tRNA(Ile) + 16 L-Leucyl-tRNA(Leu) + 42 L-Lysine-tRNA (Lys) + 2 L-Methionyl-tRNA (Met) + 4 L-Phenylalanyl-tRNA(Phe) + 8 L-Prolyl-tRNA(Pro) + 13 L-Seryl-tRNA(Ser) + 8 L-Threonyl-tRNA(Thr) + 14 L-Valyl-tRNA(Val) + 10 L-Aspartyl-tRNA(Asp) + 20 L-Glutamyl-tRNA(Glu) → 854 H+ + 854 Phosphate + 427 ADP + 427 GDP + 2 tRNA(Tyr) + 15 tRNA(Ala) + 20 tRNA(Arg) + 11 tRNA(Asn) + 10 tRNA(Gln) + 4 tRNA(Gly) + 4 tRNA(His) + 10 tRNA(Ile) + 16 tRNA(Leu) + 42 tRNA(Lys) + 2 tRNA(Met) + 4 tRNA(Phe) + 8 tRNA(Pro) + 13 tRNA(Ser) + 8 tRNA(Thr) + 14 tRNA(Val) + 10 tRNA(Asp) + 20 tRNA (Glu) + PAS_chr1-1_0414_peptide  (cytoplasm)

17858. r_PAS_chr1-1_0439_peptide_translation
   806 H2O + 403 ATP + 403 GTP + 6 L-Tyrosyl-tRNA(Tyr) + 17 L-Alanyl-tRNA(Ala) + 22 L-Arginyl-tRNA(Arg) + 5 L-Asparaginyl-tRNA(Asn) + 2 L-Cysteinyl-tRNA(Cys) + 8 L-Glutaminyl-tRNA(Gln) + 18 Glycyl-tRNA(Gly) + 5 L-Histidyl-tRNA(His) + 8 L-Isoleucyl-tRNA(Ile) + 15 L-Leucyl-tRNA(Leu) + 18 L-Lysine-tRNA (Lys) + 2 L-Methionyl-tRNA (Met) + 7 L-Phenylalanyl-tRNA(Phe) + 5 L-Prolyl-tRNA(Pro) + 20 L-Seryl-tRNA(Ser) + 12 L-Threonyl-tRNA(Thr) + 2 L-Tryptophanyl-tRNA(Trp) + 8 L-Valyl-tRNA(Val) + 5 L-Aspartyl-tRNA(Asp) + 16 L-Glutamyl-tRNA(Glu) → 806 H+ + 806 Phosphate + 403 ADP + 403 GDP + 6 tRNA(Tyr) + 17 tRNA(Ala) + 22 tRNA(Arg) + 5 tRNA(Asn) + 2 tRNA(Cys) + 8 tRNA(Gln) + 18 tRNA(Gly) + 5 tRNA(His) + 8 tRNA(Ile) + 15 tRNA(Leu) + 18 tRNA(Lys) + 2 tRNA(Met) + 7 tRNA(Phe) + 5 tRNA(Pro) + 20 tRNA(Ser) + 12 tRNA(Thr) + 2 tRNA(Trp) + 8 tRNA(Val) + 5 tRNA(Asp) + 16 tRNA (Glu) + PAS_chr1-1_0439_peptide  (cytoplasm)

17859. r_PAS_chr1-1_0443_peptide_translation
   10230 H2O + 5115 ATP + 5115 GTP + 93 L-Tyrosyl-tRNA(Tyr) + 142 L-Alanyl-tRNA(Ala) + 121 L-Arginyl-tRNA(Arg) + 119 L-Asparaginyl-tRNA(Asn) + 41 L-Cysteinyl-tRNA(Cys) + 118 L-Glutaminyl-tRNA(Gln) + 65 Glycyl-tRNA(Gly) + 66 L-Histidyl-tRNA(His) + 171 L-Isoleucyl-tRNA(Ile) + 356 L-Leucyl-tRNA(Leu) + 165 L-Lysine-tRNA (Lys) + 52 L-Methionyl-tRNA (Met) + 125 L-Phenylalanyl-tRNA(Phe) + 71 L-Prolyl-tRNA(Pro) + 222 L-Seryl-tRNA(Ser) + 123 L-Threonyl-tRNA(Thr) + 20 L-Tryptophanyl-tRNA(Trp) + 163 L-Valyl-tRNA(Val) + 134 L-Aspartyl-tRNA(Asp) + 190 L-Glutamyl-tRNA(Glu) → 10230 H+ + 10230 Phosphate + 5115 ADP + 5115 GDP + 93 tRNA(Tyr) + 142 tRNA(Ala) + 121 tRNA(Arg) + 119 tRNA(Asn) + 41 tRNA(Cys) + 118 tRNA(Gln) + 65 tRNA(Gly) + 66 tRNA(His) + 171 tRNA(Ile) + 356 tRNA(Leu) + 165 tRNA(Lys) + 52 tRNA(Met) + 125 tRNA(Phe) + 71 tRNA(Pro) + 222 tRNA(Ser) + 123 tRNA(Thr) + 20 tRNA(Trp) + 163 tRNA(Val) + 134 tRNA(Asp) + 190 tRNA (Glu) + PAS_chr1-1_0443_peptide  (cytoplasm)

17860. r_PAS_chr1-1_0446_peptide_translation
   1578 H2O + 789 ATP + 789 GTP + 11 L-Tyrosyl-tRNA(Tyr) + 19 L-Alanyl-tRNA(Ala) + 13 L-Arginyl-tRNA(Arg) + 15 L-Asparaginyl-tRNA(Asn) + 6 L-Cysteinyl-tRNA(Cys) + 10 L-Glutaminyl-tRNA(Gln) + 19 Glycyl-tRNA(Gly) + 12 L-Histidyl-tRNA(His) + 26 L-Isoleucyl-tRNA(Ile) + 36 L-Leucyl-tRNA(Leu) + 34 L-Lysine-tRNA (Lys) + 6 L-Methionyl-tRNA (Met) + 16 L-Phenylalanyl-tRNA(Phe) + 8 L-Prolyl-tRNA(Pro) + 45 L-Seryl-tRNA(Ser) + 27 L-Threonyl-tRNA(Thr) + 6 L-Tryptophanyl-tRNA(Trp) + 33 L-Valyl-tRNA(Val) + 26 L-Aspartyl-tRNA(Asp) + 26 L-Glutamyl-tRNA(Glu) → 1578 H+ + 1578 Phosphate + 789 ADP + 789 GDP + 11 tRNA(Tyr) + 19 tRNA(Ala) + 13 tRNA(Arg) + 15 tRNA(Asn) + 6 tRNA(Cys) + 10 tRNA(Gln) + 19 tRNA(Gly) + 12 tRNA(His) + 26 tRNA(Ile) + 36 tRNA(Leu) + 34 tRNA(Lys) + 6 tRNA(Met) + 16 tRNA(Phe) + 8 tRNA(Pro) + 45 tRNA(Ser) + 27 tRNA(Thr) + 6 tRNA(Trp) + 33 tRNA(Val) + 26 tRNA(Asp) + 26 tRNA (Glu) + PAS_chr1-1_0446_peptide  (cytoplasm)

17861. r_PAS_chr1-3_0034_peptide_translation
   1362 H2O + 681 ATP + 681 GTP + 6 L-Tyrosyl-tRNA(Tyr) + 36 L-Alanyl-tRNA(Ala) + 26 L-Arginyl-tRNA(Arg) + 17 L-Asparaginyl-tRNA(Asn) + 2 L-Cysteinyl-tRNA(Cys) + 11 L-Glutaminyl-tRNA(Gln) + 26 Glycyl-tRNA(Gly) + 8 L-Histidyl-tRNA(His) + 22 L-Isoleucyl-tRNA(Ile) + 27 L-Leucyl-tRNA(Leu) + 28 L-Lysine-tRNA (Lys) + 5 L-Methionyl-tRNA (Met) + 8 L-Phenylalanyl-tRNA(Phe) + 16 L-Prolyl-tRNA(Pro) + 26 L-Seryl-tRNA(Ser) + 20 L-Threonyl-tRNA(Thr) + 4 L-Tryptophanyl-tRNA(Trp) + 29 L-Valyl-tRNA(Val) + 8 L-Aspartyl-tRNA(Asp) + 15 L-Glutamyl-tRNA(Glu) → 1362 H+ + 1362 Phosphate + 681 ADP + 681 GDP + 6 tRNA(Tyr) + 36 tRNA(Ala) + 26 tRNA(Arg) + 17 tRNA(Asn) + 2 tRNA(Cys) + 11 tRNA(Gln) + 26 tRNA(Gly) + 8 tRNA(His) + 22 tRNA(Ile) + 27 tRNA(Leu) + 28 tRNA(Lys) + 5 tRNA(Met) + 8 tRNA(Phe) + 16 tRNA(Pro) + 26 tRNA(Ser) + 20 tRNA(Thr) + 4 tRNA(Trp) + 29 tRNA(Val) + 8 tRNA(Asp) + 15 tRNA (Glu) + PAS_chr1-3_0034_peptide  (cytoplasm)

17862. r_PAS_chr1-3_0056_peptide_translation
   514 H2O + 257 ATP + 257 GTP + 2 L-Tyrosyl-tRNA(Tyr) + 5 L-Alanyl-tRNA(Ala) + 17 L-Arginyl-tRNA(Arg) + 5 L-Asparaginyl-tRNA(Asn) + 6 L-Glutaminyl-tRNA(Gln) + 5 Glycyl-tRNA(Gly) + L-Histidyl-tRNA(His) + 6 L-Isoleucyl-tRNA(Ile) + 9 L-Leucyl-tRNA(Leu) + 25 L-Lysine-tRNA (Lys) + 5 L-Methionyl-tRNA (Met) + 2 L-Prolyl-tRNA(Pro) + 9 L-Seryl-tRNA(Ser) + 4 L-Threonyl-tRNA(Thr) + 2 L-Tryptophanyl-tRNA(Trp) + 4 L-Valyl-tRNA(Val) + 5 L-Aspartyl-tRNA(Asp) + 16 L-Glutamyl-tRNA(Glu) → 514 H+ + 514 Phosphate + 257 ADP + 257 GDP + 2 tRNA(Tyr) + 5 tRNA(Ala) + 17 tRNA(Arg) + 5 tRNA(Asn) + 6 tRNA(Gln) + 5 tRNA(Gly) + tRNA(His) + 6 tRNA(Ile) + 9 tRNA(Leu) + 25 tRNA(Lys) + 5 tRNA(Met) + 2 tRNA(Pro) + 9 tRNA(Ser) + 4 tRNA(Thr) + 2 tRNA(Trp) + 4 tRNA(Val) + 5 tRNA(Asp) + 16 tRNA (Glu) + PAS_chr1-3_0056_peptide  (cytoplasm)

17863. r_PAS_chr1-3_0068_peptide_translation
   1254 H2O + 627 ATP + 627 GTP + 7 L-Tyrosyl-tRNA(Tyr) + 34 L-Alanyl-tRNA(Ala) + 12 L-Arginyl-tRNA(Arg) + 14 L-Asparaginyl-tRNA(Asn) + 8 L-Glutaminyl-tRNA(Gln) + 23 Glycyl-tRNA(Gly) + 4 L-Histidyl-tRNA(His) + 21 L-Isoleucyl-tRNA(Ile) + 24 L-Leucyl-tRNA(Leu) + 15 L-Lysine-tRNA (Lys) + 8 L-Methionyl-tRNA (Met) + 17 L-Phenylalanyl-tRNA(Phe) + 15 L-Prolyl-tRNA(Pro) + 21 L-Seryl-tRNA(Ser) + 17 L-Threonyl-tRNA(Thr) + 27 L-Valyl-tRNA(Val) + 19 L-Aspartyl-tRNA(Asp) + 27 L-Glutamyl-tRNA(Glu) → 1254 H+ + 1254 Phosphate + 627 ADP + 627 GDP + 7 tRNA(Tyr) + 34 tRNA(Ala) + 12 tRNA(Arg) + 14 tRNA(Asn) + 8 tRNA(Gln) + 23 tRNA(Gly) + 4 tRNA(His) + 21 tRNA(Ile) + 24 tRNA(Leu) + 15 tRNA(Lys) + 8 tRNA(Met) + 17 tRNA(Phe) + 15 tRNA(Pro) + 21 tRNA(Ser) + 17 tRNA(Thr) + 27 tRNA(Val) + 19 tRNA(Asp) + 27 tRNA (Glu) + PAS_chr1-3_0068_peptide  (cytoplasm)

17864. r_PAS_chr1-3_0101_peptide_translation
   986 H2O + 493 ATP + 493 GTP + 5 L-Tyrosyl-tRNA(Tyr) + 18 L-Alanyl-tRNA(Ala) + 13 L-Arginyl-tRNA(Arg) + 13 L-Asparaginyl-tRNA(Asn) + 4 L-Cysteinyl-tRNA(Cys) + 12 L-Glutaminyl-tRNA(Gln) + 20 Glycyl-tRNA(Gly) + 4 L-Histidyl-tRNA(His) + 15 L-Isoleucyl-tRNA(Ile) + 26 L-Leucyl-tRNA(Leu) + 2 L-Lysine-tRNA (Lys) + 4 L-Methionyl-tRNA (Met) + 6 L-Phenylalanyl-tRNA(Phe) + 8 L-Prolyl-tRNA(Pro) + 20 L-Seryl-tRNA(Ser) + 17 L-Threonyl-tRNA(Thr) + L-Tryptophanyl-tRNA(Trp) + 28 L-Valyl-tRNA(Val) + 12 L-Aspartyl-tRNA(Asp) + 18 L-Glutamyl-tRNA(Glu) → 986 H+ + 986 Phosphate + 493 ADP + 493 GDP + 5 tRNA(Tyr) + 18 tRNA(Ala) + 13 tRNA(Arg) + 13 tRNA(Asn) + 4 tRNA(Cys) + 12 tRNA(Gln) + 20 tRNA(Gly) + 4 tRNA(His) + 15 tRNA(Ile) + 26 tRNA(Leu) + 2 tRNA(Lys) + 4 tRNA(Met) + 6 tRNA(Phe) + 8 tRNA(Pro) + 20 tRNA(Ser) + 17 tRNA(Thr) + tRNA(Trp) + 28 tRNA(Val) + 12 tRNA(Asp) + 18 tRNA (Glu) + PAS_chr1-3_0101_peptide  (cytoplasm)

17865. r_PAS_chr1-3_0110_peptide_translation
   1926 H2O + 963 ATP + 963 GTP + 12 L-Tyrosyl-tRNA(Tyr) + 35 L-Alanyl-tRNA(Ala) + 20 L-Arginyl-tRNA(Arg) + 19 L-Asparaginyl-tRNA(Asn) + 7 L-Cysteinyl-tRNA(Cys) + 29 L-Glutaminyl-tRNA(Gln) + 30 Glycyl-tRNA(Gly) + 14 L-Histidyl-tRNA(His) + 25 L-Isoleucyl-tRNA(Ile) + 55 L-Leucyl-tRNA(Leu) + 22 L-Lysine-tRNA (Lys) + 4 L-Methionyl-tRNA (Met) + 15 L-Phenylalanyl-tRNA(Phe) + 19 L-Prolyl-tRNA(Pro) + 50 L-Seryl-tRNA(Ser) + 26 L-Threonyl-tRNA(Thr) + 4 L-Tryptophanyl-tRNA(Trp) + 36 L-Valyl-tRNA(Val) + 29 L-Aspartyl-tRNA(Asp) + 30 L-Glutamyl-tRNA(Glu) → 1926 H+ + 1926 Phosphate + 963 ADP + 963 GDP + 12 tRNA(Tyr) + 35 tRNA(Ala) + 20 tRNA(Arg) + 19 tRNA(Asn) + 7 tRNA(Cys) + 29 tRNA(Gln) + 30 tRNA(Gly) + 14 tRNA(His) + 25 tRNA(Ile) + 55 tRNA(Leu) + 22 tRNA(Lys) + 4 tRNA(Met) + 15 tRNA(Phe) + 19 tRNA(Pro) + 50 tRNA(Ser) + 26 tRNA(Thr) + 4 tRNA(Trp) + 36 tRNA(Val) + 29 tRNA(Asp) + 30 tRNA (Glu) + PAS_chr1-3_0110_peptide  (cytoplasm)

17866. r_PAS_chr1-3_0112_peptide_translation
   862 H2O + 431 ATP + 431 GTP + 14 L-Alanyl-tRNA(Ala) + 15 L-Arginyl-tRNA(Arg) + 8 L-Asparaginyl-tRNA(Asn) + 2 L-Cysteinyl-tRNA(Cys) + 6 L-Glutaminyl-tRNA(Gln) + 14 Glycyl-tRNA(Gly) + 4 L-Histidyl-tRNA(His) + 11 L-Isoleucyl-tRNA(Ile) + 16 L-Leucyl-tRNA(Leu) + 44 L-Lysine-tRNA (Lys) + 5 L-Methionyl-tRNA (Met) + 8 L-Phenylalanyl-tRNA(Phe) + 5 L-Prolyl-tRNA(Pro) + 8 L-Seryl-tRNA(Ser) + 10 L-Threonyl-tRNA(Thr) + 8 L-Valyl-tRNA(Val) + 13 L-Aspartyl-tRNA(Asp) + 24 L-Glutamyl-tRNA(Glu) → 862 H+ + 862 Phosphate + 431 ADP + 431 GDP + 14 tRNA(Ala) + 15 tRNA(Arg) + 8 tRNA(Asn) + 2 tRNA(Cys) + 6 tRNA(Gln) + 14 tRNA(Gly) + 4 tRNA(His) + 11 tRNA(Ile) + 16 tRNA(Leu) + 44 tRNA(Lys) + 5 tRNA(Met) + 8 tRNA(Phe) + 5 tRNA(Pro) + 8 tRNA(Ser) + 10 tRNA(Thr) + 8 tRNA(Val) + 13 tRNA(Asp) + 24 tRNA (Glu) + PAS_chr1-3_0112_peptide  (cytoplasm)

17867. r_PAS_chr1-3_0115_peptide_translation
   978 H2O + 489 ATP + 489 GTP + 7 L-Tyrosyl-tRNA(Tyr) + 27 L-Alanyl-tRNA(Ala) + 21 L-Arginyl-tRNA(Arg) + 4 L-Asparaginyl-tRNA(Asn) + L-Cysteinyl-tRNA(Cys) + 7 L-Glutaminyl-tRNA(Gln) + 17 Glycyl-tRNA(Gly) + 3 L-Histidyl-tRNA(His) + 13 L-Isoleucyl-tRNA(Ile) + 18 L-Leucyl-tRNA(Leu) + 18 L-Lysine-tRNA (Lys) + 6 L-Methionyl-tRNA (Met) + 9 L-Phenylalanyl-tRNA(Phe) + 10 L-Prolyl-tRNA(Pro) + 10 L-Seryl-tRNA(Ser) + 13 L-Threonyl-tRNA(Thr) + 27 L-Valyl-tRNA(Val) + 10 L-Aspartyl-tRNA(Asp) + 23 L-Glutamyl-tRNA(Glu) → 978 H+ + 978 Phosphate + 489 ADP + 489 GDP + 7 tRNA(Tyr) + 27 tRNA(Ala) + 21 tRNA(Arg) + 4 tRNA(Asn) + tRNA(Cys) + 7 tRNA(Gln) + 17 tRNA(Gly) + 3 tRNA(His) + 13 tRNA(Ile) + 18 tRNA(Leu) + 18 tRNA(Lys) + 6 tRNA(Met) + 9 tRNA(Phe) + 10 tRNA(Pro) + 10 tRNA(Ser) + 13 tRNA(Thr) + 27 tRNA(Val) + 10 tRNA(Asp) + 23 tRNA (Glu) + PAS_chr1-3_0115_peptide  (cytoplasm)

17868. r_PAS_chr1-3_0123_peptide_translation
   1162 H2O + 581 ATP + 581 GTP + 6 L-Tyrosyl-tRNA(Tyr) + 11 L-Alanyl-tRNA(Ala) + 24 L-Arginyl-tRNA(Arg) + 10 L-Asparaginyl-tRNA(Asn) + 19 L-Glutaminyl-tRNA(Gln) + 8 Glycyl-tRNA(Gly) + 4 L-Histidyl-tRNA(His) + 11 L-Isoleucyl-tRNA(Ile) + 24 L-Leucyl-tRNA(Leu) + 45 L-Lysine-tRNA (Lys) + 4 L-Methionyl-tRNA (Met) + 13 L-Phenylalanyl-tRNA(Phe) + 8 L-Prolyl-tRNA(Pro) + 31 L-Seryl-tRNA(Ser) + 9 L-Threonyl-tRNA(Thr) + 10 L-Valyl-tRNA(Val) + 25 L-Aspartyl-tRNA(Asp) + 28 L-Glutamyl-tRNA(Glu) → 1162 H+ + 1162 Phosphate + 581 ADP + 581 GDP + 6 tRNA(Tyr) + 11 tRNA(Ala) + 24 tRNA(Arg) + 10 tRNA(Asn) + 19 tRNA(Gln) + 8 tRNA(Gly) + 4 tRNA(His) + 11 tRNA(Ile) + 24 tRNA(Leu) + 45 tRNA(Lys) + 4 tRNA(Met) + 13 tRNA(Phe) + 8 tRNA(Pro) + 31 tRNA(Ser) + 9 tRNA(Thr) + 10 tRNA(Val) + 25 tRNA(Asp) + 28 tRNA (Glu) + PAS_chr1-3_0123_peptide  (cytoplasm)

17869. r_PAS_chr1-3_0151_peptide_translation
   4254 H2O + 2127 ATP + 2127 GTP + 37 L-Tyrosyl-tRNA(Tyr) + 43 L-Alanyl-tRNA(Ala) + 43 L-Arginyl-tRNA(Arg) + 65 L-Asparaginyl-tRNA(Asn) + 18 L-Cysteinyl-tRNA(Cys) + 34 L-Glutaminyl-tRNA(Gln) + 18 Glycyl-tRNA(Gly) + 15 L-Histidyl-tRNA(His) + 85 L-Isoleucyl-tRNA(Ile) + 149 L-Leucyl-tRNA(Leu) + 82 L-Lysine-tRNA (Lys) + 16 L-Methionyl-tRNA (Met) + 72 L-Phenylalanyl-tRNA(Phe) + 29 L-Prolyl-tRNA(Pro) + 107 L-Seryl-tRNA(Ser) + 48 L-Threonyl-tRNA(Thr) + 8 L-Tryptophanyl-tRNA(Trp) + 66 L-Valyl-tRNA(Val) + 62 L-Aspartyl-tRNA(Asp) + 66 L-Glutamyl-tRNA(Glu) → 4254 H+ + 4254 Phosphate + 2127 ADP + 2127 GDP + 37 tRNA(Tyr) + 43 tRNA(Ala) + 43 tRNA(Arg) + 65 tRNA(Asn) + 18 tRNA(Cys) + 34 tRNA(Gln) + 18 tRNA(Gly) + 15 tRNA(His) + 85 tRNA(Ile) + 149 tRNA(Leu) + 82 tRNA(Lys) + 16 tRNA(Met) + 72 tRNA(Phe) + 29 tRNA(Pro) + 107 tRNA(Ser) + 48 tRNA(Thr) + 8 tRNA(Trp) + 66 tRNA(Val) + 62 tRNA(Asp) + 66 tRNA (Glu) + PAS_chr1-3_0151_peptide  (cytoplasm)

17870. r_PAS_chr1-3_0188_peptide_translation
   1806 H2O + 903 ATP + 903 GTP + 8 L-Tyrosyl-tRNA(Tyr) + 30 L-Alanyl-tRNA(Ala) + 21 L-Arginyl-tRNA(Arg) + 24 L-Asparaginyl-tRNA(Asn) + 2 L-Cysteinyl-tRNA(Cys) + 14 L-Glutaminyl-tRNA(Gln) + 25 Glycyl-tRNA(Gly) + 13 L-Histidyl-tRNA(His) + 34 L-Isoleucyl-tRNA(Ile) + 38 L-Leucyl-tRNA(Leu) + 25 L-Lysine-tRNA (Lys) + 6 L-Methionyl-tRNA (Met) + 16 L-Phenylalanyl-tRNA(Phe) + 19 L-Prolyl-tRNA(Pro) + 59 L-Seryl-tRNA(Ser) + 24 L-Threonyl-tRNA(Thr) + 7 L-Tryptophanyl-tRNA(Trp) + 29 L-Valyl-tRNA(Val) + 30 L-Aspartyl-tRNA(Asp) + 27 L-Glutamyl-tRNA(Glu) → 1806 H+ + 1806 Phosphate + 903 ADP + 903 GDP + 8 tRNA(Tyr) + 30 tRNA(Ala) + 21 tRNA(Arg) + 24 tRNA(Asn) + 2 tRNA(Cys) + 14 tRNA(Gln) + 25 tRNA(Gly) + 13 tRNA(His) + 34 tRNA(Ile) + 38 tRNA(Leu) + 25 tRNA(Lys) + 6 tRNA(Met) + 16 tRNA(Phe) + 19 tRNA(Pro) + 59 tRNA(Ser) + 24 tRNA(Thr) + 7 tRNA(Trp) + 29 tRNA(Val) + 30 tRNA(Asp) + 27 tRNA (Glu) + PAS_chr1-3_0188_peptide  (cytoplasm)